Fatty acid biosynthesis in Roseicyclus elongatus DSM 19469
Subsystem of KBase model GCF_000590925.1, a genome-scale metabolic model of Roseicyclus elongatus DSM 19469. It holds 27 reactions and 18 genes.
The model file names no subsystems; reactions are grouped by the subsystem or pathway that their identifiers have in BiGG, VMH, KEGG or MetaCyc, so a group may be only a fragment of its pathway.

reaction | equation | compartment | EC | gene rule | PMID
biotin-carboxyl-carrier-protein:carbon-dioxide ligase (ADP-forming) | ATP + H2CO3 + Holo-[carboxylase] <-> ADP + Phosphate + H+ + Carboxybiotin-carboxyl-carrier protein | cytosol | 6.3.4.14 | ROSELON_RS15800 and ROSELON_RS15795 | -
Dodecanoyl-[acyl-carrier protein]:malonyl-CoA C-acyltransferase(decarboxylating, oxoacyl- and enoyl-reducing) | NADH + 2 H+ + (2E)-Dodecenoyl-[acp] -> NAD + Dodecanoyl-ACP | cytosol | 1.3.1.9, 2.3.1.86 | ROSELON_RS12495 and ROSELON_RS11370 | -
dodecanoyl-[acyl-carrier-protein]:malonyl-[acyl-carrier-protein] C-acyltransferase (decarboxylating) | Dodecanoyl-ACP + Malonyl-acyl-carrierprotein- -> CO2 + 3-oxotetradecanoyl-acp + ACP | cytosol | 2.3.1.179, 2.3.1.180, 2.3.1.41 | (ROSELON_RS09385 and ROSELON_RS11915 and ROSELON_RS11240) or ROSELON_RS11365 | -
(3R)-3-Hydroxytetradecanoyl-[acyl-carrier-protein]:NADP+ oxidoreductase | NADP + HMA <-> NADPH + 3-oxotetradecanoyl-acp | cytosol | 1.1.1.100, 2.3.1.85, 2.3.1.86 | ROSELON_RS11230 and ROSELON_RS13060 and ROSELON_RS15260 and ROSELON_RS10060 | -
Acyl-[acyl-carrier-protein]:malonyl-[acyl-carrier-protein] C-acyltransferase (decarboxylating) | Malonyl-acyl-carrierprotein- + Acetyl-ACP <-> CO2 + Acetoacetyl-ACP + ACP | cytosol | 2.3.1.179, 2.3.1.180, 2.3.1.41 | (ROSELON_RS09385 and ROSELON_RS11915 and ROSELON_RS11240) or ROSELON_RS11365 | -
(3R)-3-Hydroxybutanoyl-[acyl-carrier protein]:NADP+ oxidoreductase | NADP + (R)-3-Hydroxybutanoyl-[acyl-carrier protein] <-> NADPH + Acetoacetyl-ACP | cytosol | 1.1.1.100, 2.3.1.85, 2.3.1.86 | ROSELON_RS11230 and ROSELON_RS13060 and ROSELON_RS15260 and ROSELON_RS10060 | -
acetyl-CoA:[acyl-carrier-protein] S-acetyltransferase | Acetyl-CoA + ACP <-> CoA + Acetyl-ACP | cytosol | 2.3.1.179, 2.3.1.180, 2.3.1.38 | ROSELON_RS09385 and ROSELON_RS11915 and ROSELON_RS11240 | -
fatty-acyl-ACP synthase (n-C14:0ACP), mitochondrial | H2O + 2 NADP + CO2 + Myristoyl-ACP + ACP -> 2 NADPH + 2 H+ + Dodecanoyl-ACP + Malonyl-acyl-carrierprotein- | cytosol | - | - | -
butyryl-[acyl-carrier protein]:malonyl-[acyl-carrier-protein] C-acyltransferase (decarboxylating) | Butyryl-ACP + Malonyl-acyl-carrierprotein- -> CO2 + 3-Oxohexanoyl-[acp] + ACP | cytosol | 2.3.1.179, 2.3.1.180, 2.3.1.41 | (ROSELON_RS09385 and ROSELON_RS11915 and ROSELON_RS11240) or ROSELON_RS11365 | -
(3R)-3-Hydroxyhexanoyl-[acyl-carrier-protein]:NADP+ oxidoreductase | NADP + D-3-Hydroxyhexanoyl-[acp] <-> NADPH + 3-Oxohexanoyl-[acp] | cytosol | 1.1.1.100, 2.3.1.85, 2.3.1.86 | ROSELON_RS10060 and ROSELON_RS13060 and ROSELON_RS11230 and ROSELON_RS15260 | -
hexanoyl-[acyl-carrier protein]:malonyl-[acyl-carrier-protein] C-acyltransferase (decarboxylating) | H+ + Hexanoyl-ACP + Malonyl-acyl-carrierprotein- -> CO2 + 3-oxooctanoyl-acp + ACP | cytosol | 2.3.1.179, 2.3.1.180, 2.3.1.41 | (ROSELON_RS09385 and ROSELON_RS11915 and ROSELON_RS11240) or ROSELON_RS11365 | -
(3R)-3-Hydroxyoctanoyl-[acyl-carrier-protein]:NADP+ oxidoreductase | NADP + (R)-3-Hydroxyoctanoyl-[acyl-carrier protein] <-> NADPH + H+ + 3-oxooctanoyl-acp | cytosol | 1.1.1.100, 2.3.1.85, 2.3.1.86 | ROSELON_RS11230 and ROSELON_RS13060 and ROSELON_RS15260 and ROSELON_RS10060 | -
Decanoyl-[acyl-carrier protein]:malonyl-[acyl-carrier-protein] C-acyltransferase (decarboxylating) | Decanoyl-ACP + Malonyl-acyl-carrierprotein- -> CO2 + 3-oxododecanoyl-acp + ACP | cytosol | 2.3.1.179, 2.3.1.180, 2.3.1.41 | (ROSELON_RS09385 and ROSELON_RS11915 and ROSELON_RS11240) or ROSELON_RS11365 | -
(3R)-3-Hydroxydodecanoyl-[acyl-carrier-protein]:NADP+ oxidoreductase | NADP + D-3-Hydroxydodecanoyl-[acp] <-> NADPH + 3-oxododecanoyl-acp | cytosol | 1.1.1.100, 2.3.1.85, 2.3.1.86 | ROSELON_RS11230 and ROSELON_RS13060 and ROSELON_RS15260 and ROSELON_RS10060 | -
Tetradecanoyl-[acyl-carrier protein]:malonyl-[acyl-carrier-protein] C-acyltransferase (decarboxylating) | Myristoyl-ACP + Malonyl-acyl-carrierprotein- -> CO2 + 3-oxohexadecanoyl-acp + ACP | cytosol | 2.3.1.179, 2.3.1.180, 2.3.1.41 | (ROSELON_RS09385 and ROSELON_RS11915 and ROSELON_RS11240) or ROSELON_RS11365 | -
(3R)-3-Hydroxypalmitoyl-[acyl-carrier-protein]:NADP+ oxidoreductase | NADP + R-3-hydroxypalmitoyl-acyl-carrierprotein- <-> NADPH + 3-oxohexadecanoyl-acp | cytosol | 1.1.1.100, 2.3.1.85, 2.3.1.86 | ROSELON_RS11230 and ROSELON_RS13060 and ROSELON_RS15260 and ROSELON_RS10060 | -
Octanoyl-[acyl-carrier protein]:malonyl-[acyl-carrier-protein] C-acyltransferase (decarboxylating) | Octanoyl-ACP + Malonyl-acyl-carrierprotein- -> CO2 + 3-oxodecanoyl-acp + ACP | cytosol | 2.3.1.179, 2.3.1.180, 2.3.1.41 | (ROSELON_RS09385 and ROSELON_RS11915 and ROSELON_RS11240) or ROSELON_RS11365 | -
(3R)-3-Hydroxydecanoyl-[acyl-carrier-protein]:NADP+ oxidoreductase | NADP + (R)-3-Hydroxydecanoyl-[acyl-carrier protein] <-> NADPH + H+ + 3-oxodecanoyl-acp | cytosol | 1.1.1.100, 2.3.1.85, 2.3.1.86 | ROSELON_RS11230 and ROSELON_RS13060 and ROSELON_RS15260 and ROSELON_RS10060 | -
Decanoyl-[acyl-carrier protein]:malonyl-CoA C-acyltransferase(decarboxylating, oxoacyl- and enoyl-reducing) | NADH + 2 H+ + (2E)-Decenoyl-[acp] -> NAD + Decanoyl-ACP | cytosol | 1.3.1.9, 2.3.1.86 | ROSELON_RS12495 and ROSELON_RS11370 | -
Butyryl-[acyl-carrier protein]:malonyl-CoA C-acyltransferase(decarboxylating, oxoacyl- and enoyl-reducing) | NADH + 2 H+ + But-2-enoyl-[acyl-carrier protein] -> NAD + Butyryl-ACP | cytosol | 1.3.1.9, 2.3.1.86 | ROSELON_RS12495 and ROSELON_RS11370 | -
rxn07579 | NADH + H+ + (2E)-Octadecenoyl-[acp] <-> NAD + Stearoyl-[acyl-carrier protein] | cytosol | 1.3.1.-, 1.3.1.9 | ROSELON_RS11370 and ROSELON_RS12495 | -
fatty-acid--CoA ligase (hexadecenoate), peroxisomal | ATP + CoA + hexadecenoate -> PPi + AMP + Hexadecenoyl-CoA | cytosol | - | ROSELON_RS01530 and ROSELON_RS03605 and ROSELON_RS03350 and ROSELON_RS16765 and ROSELON_RS00915 and ROSELON_RS02750 | -
Octanoyl-[acyl-carrier protein]:malonyl-CoA C-acyltransferase(decarboxylating, oxoacyl- and enoyl-reducing) | NADH + H+ + (2E)-Octenoyl-[acp] -> NAD + Octanoyl-ACP | cytosol | 1.3.1.9, 2.3.1.86 | ROSELON_RS12495 and ROSELON_RS11370 | -
Palmitate:CoA ligase (AMP-forming) | ATP + CoA + Palmitate -> PPi + AMP + H+ + Palmitoyl-CoA | cytosol | 6.2.1.3 | ROSELON_RS01530 and ROSELON_RS03605 and ROSELON_RS03350 and ROSELON_RS16765 and ROSELON_RS00915 and ROSELON_RS02750 | -
Hexadecanoyl-[acyl-carrier protein]:malonyl-CoA C-acyltransferase(decarboxylating, oxoacyl- and enoyl-reducing) | NADH + H+ + (2E)-Hexadecenoyl-[acp] -> NAD + hexadecanoyl-acp | cytosol | 1.3.1.9, 2.3.1.86 | ROSELON_RS11370 and ROSELON_RS12495 | -
Tetradecanoyl-[acyl-carrier protein]:malonyl-CoA C-acyltransferase(decarboxylating, oxoacyl- and enoyl-reducing) | NADH + 2 H+ + (2E)-Tetradecenoyl-[acp] -> NAD + Myristoyl-ACP | cytosol | 1.3.1.9, 2.3.1.86 | ROSELON_RS12495 and ROSELON_RS11370 | -
Hexanoyl-[acyl-carrier protein]:malonyl-CoA C-acyltransferase(decarboxylating, oxoacyl- and enoyl-reducing) | NADH + H+ + (2E)-Hexenoyl-[acp] -> NAD + Hexanoyl-ACP | cytosol | 1.3.1.9, 2.3.1.86 | ROSELON_RS12495 and ROSELON_RS11370 | -

Genes: ROSELON_RS09385, ROSELON_RS11915, ROSELON_RS11240, ROSELON_RS11365, ROSELON_RS15800, ROSELON_RS15795, ROSELON_RS12495, ROSELON_RS11370, ROSELON_RS11230, ROSELON_RS13060, ROSELON_RS15260, ROSELON_RS10060, ROSELON_RS01530, ROSELON_RS03605, ROSELON_RS03350, ROSELON_RS16765, ROSELON_RS00915, ROSELON_RS02750